138677.3 (emmamglass/PATHGENN): Nicotinate and nicotinamide metabolism
Organism: Chlamydia pneumoniae J138
5 reactions and 4 genes.
The model file names no subsystems; reactions are grouped by the subsystem or pathway that their identifiers have in BiGG, VMH, KEGG or MetaCyc, so a group may be only a fragment of its pathway.
Gene identifiers with a prefix, such as bex:A11Q_2530, appear to be sequence matches in KEGG and can belong to other species.

1. Atp:Nicotinamide-Nucleotide Adenylyltransferase, Nucleus (rxn35311_c), EC 2.7.7.1, 2.7.7.18
   Nicotinamide ribonucleotide + ATP <-> NAD + PPi  (cytosol)
   Genes: bex:A11Q_2530

2. Atp:Nicotinamide-Nucleotide Adenylyltransferase, Nucleus (rxn35310_c), EC 2.7.7.1, 2.7.7.18
   Nicotinate ribonucleotide + ATP -> Deamido-NAD + PPi  (cytosol)
   Genes: bex:A11Q_2530

3. Nicotinamide ribonucleotide phosphohydrolase (rxn30860_c), EC 3.1.3.5
   H2O + Nicotinamide ribonucleotide <-> N-Ribosylnicotinamide + Phosphate  (cytosol)
   Genes: cpn:CPn0262 or ibu:IB211_02953c

4. Nicotinate D-ribonucleotide phosphohydrolase (rxn02400_c), EC 3.1.3.5
   H2O + Nicotinate ribonucleotide -> Nicotinate D-ribonucleoside + Phosphate  (cytosol)
   Genes: cpn:CPn0262 or ibu:IB211_02953c

5. Nicotinate Phosphoribosyltransferase (rxn31946_c), EC 2.4.2.11
   PPi + Nicotinate ribonucleotide <-> Niacin + PRPP  (cytosol)
   Genes: aaxa:NCTC10138_01451